Peptidoglycan biosynthesis in Clostridium botulinum (strain Eklund 17B / Type B)
Subsystem of Path2Models BMID000000140673, a genome-scale metabolic model of Clostridium botulinum (strain Eklund 17B / Type B). It holds 15 reactions and 23 genes.
The model assigns no subsystems; reactions are grouped by the KEGG pathway of their KEGG reaction, so a group may be only a fragment of its pathway. Arrows are two-way because the pipeline did not curate directions.

- H(+) + UDP-N-acetylmuramoyl-L-alanyl-D-glutamyl-6-carboxy-L-lysyl-D-alanyl-D-alanine + ADP + phosphate <=> UDP-N-acetylmuramoyl-L-alanyl-D-gamma-glutamyl-meso-2,6-diaminoheptanedioate(4-) + ATP + D-alanyl-D-alanine in the intracellular. UDP-N-acetylmuramoyl-L-alanyl-D-glutamyl-meso-2,6-diaminoheptanedioate:D-alanyl-D-alanine ligase(ADP-forming) (EC 6.3.2.10, 6.3.2.15), encoded by CLL_A2444 or MetaCyc_GJ4H_2434_MONOMER.
- H(+) + D-alanyl-D-alanine + ADP + phosphate <=> 2 D-alanine zwitterion + ATP in the intracellular. D-alanine:D-alanine ligase (ADP-forming) (EC 6.3.2.4), encoded by CLL_A3075 or MetaCyc_GJ4H_3063_MONOMER.
- H(+) + ADP + UDP-N-acetyl-alpha-D-muramoyl-L-alanyl-gamma-D-glutamyl-L-lysyl-D-alanyl-D-alanine + phosphate <=> ATP + D-alanyl-D-alanine + UDP-N-acetylmuramoyl-L-alanyl-D-gamma-glutamyl-L-lysine(3-) in the intracellular. UDP-N-acetylmuramoyl-L-alanyl-D-glutamyl-L-lysine:alanyl-D-alanine ligase (ADP-forming) (EC 6.3.2.10), encoded by CLL_A2444.
- H(+) + ADP + UDP-N-acetylmuramoyl-L-alanyl-D-gamma-glutamyl-L-lysine(3-) + phosphate <=> ATP + L-lysinium(1+) + UDP-N-acetylmuramoyl-L-alanyl-D-glutamate(4-) in the intracellular. UDP-N-acetylmuramoyl-L-alanyl-D-glutamate:L-lysine gamma-ligase (ADP-forming) (EC 6.3.2.7), encoded by MetaCyc_GJ4H_2435_MONOMER.
- H(+) + UDP-N-acetylmuramoyl-L-alanyl-D-gamma-glutamyl-meso-2,6-diaminoheptanedioate(4-) + ADP + phosphate <=> ATP + meso-2,6-diaminopimelic acid dizwitterion + UDP-N-acetylmuramoyl-L-alanyl-D-glutamate(4-) in the intracellular. UDP-N-acetylmuramoyl-L-alanyl-D-glutamate:(L)-meso-2,6-diaminoheptanedioate gamma-ligase (ADP-forming) (EC 6.3.2.13), encoded by CLL_A2445 or MetaCyc_GJ4H_2435_MONOMER.
- H(+) + ADP + phosphate + UDP-N-acetylmuramoyl-L-alanyl-D-glutamate(4-) <=> UDP-N-acetylmuramoyl-L-alaninate(3-) + ATP + D-glutamate in the intracellular. UDP-N-acetylmuramoyl-L-alanine:D-glutamate ligase(ADP-forming) (EC 6.3.2.9), encoded by CLL_A0183 or MetaCyc_GJ4H_182_MONOMER.
- H(+) + UDP-N-acetylmuramoyl-L-alaninate(3-) + ADP + phosphate <=> ATP + L-alanine zwitterion + UDP-N-acetyl-alpha-D-muramate in the intracellular. UDP-N-acetylmuramate:L-alanine ligase (ADP-forming) (EC 6.3.2.8), encoded by CLL_A0145 or MetaCyc_GJ4H_144_MONOMER.
- H(+) + NADH(2-) + UDP-N-acetyl-3-O-(1-carboxylatovinyl)-alpha-D-glucosamine <=> UDP-N-acetyl-alpha-D-muramate + NAD(+) in the intracellular. UDP-N-acetylmuramate:NADP+ oxidoreductase (EC 1.1.1.158), encoded by CLL_A3343.
- H(+) + UDP-N-acetyl-3-O-(1-carboxylatovinyl)-alpha-D-glucosamine + NADPH <=> NADP(+) + UDP-N-acetyl-alpha-D-muramate in the intracellular. UDP-N-acetylmuramate:NADP+ oxidoreductase (EC 1.1.1.158), encoded by CLL_A3343 or MetaCyc_GJ4H_3331_MONOMER.
- H2O + Undecaprenyl diphosphate <=> H(+) + ditrans,octacis-undecaprenyl phosphate + phosphate in the intracellular. undecaprenyl-diphosphate phosphohydrolase (EC 3.6.1.27), encoded by CLL_A2582 or MetaCyc_GJ4H_2571_MONOMER.
- undecaprenyldiphosphonato-N-acetylmuramoyl-L-alanyl-D-gamma-glutamyl-L-lysyl-D-alanyl-D-alanine + UMP(2-) <=> UDP-N-acetyl-alpha-D-muramoyl-L-alanyl-gamma-D-glutamyl-L-lysyl-D-alanyl-D-alanine + ditrans,octacis-undecaprenyl phosphate in the intracellular. UDPMurAc(oyl-L-Ala-D-gamma-Glu-L-Lys-D-Ala-D-Ala):undecaprenyl-phosphate phospho-N-acetylmuramoyl-pentapeptide-transferase (EC 2.7.8.13), encoded by CLL_A2443.
- UDP-N-acetylmuramoyl-L-alanyl-D-glutamyl-6-carboxy-L-lysyl-D-alanyl-D-alanine + ditrans,octacis-undecaprenyl phosphate <=> N-acetylmuramoyl-L-alanyl-D-glutamyl-meso-2,6-diaminopimelyl-D-alanyl-D-alanine-diphosphoundecaprenol + UMP(2-) in the intracellular. UDP-N-acetylmuramoyl-L-alanyl-gamma-D-glutamyl-meso-2,6-diaminopimeloyl-D-alanyl-D-alanine:undecaprenyl-phosphate phospho-N-acetylmuramoyl-pentapeptide-transferase (EC 2.7.8.13), encoded by CLL_A2443 or MetaCyc_GJ4H_2433_MONOMER.
- H(+) + N-acetylmuramoyl-L-alanyl-D-glutamyl-meso-2,6-diaminopimelyl-D-alanyl-D-alanine-diphosphoundecaprenyl-N-acetylglucosamine + UDP <=> N-acetylmuramoyl-L-alanyl-D-glutamyl-meso-2,6-diaminopimelyl-D-alanyl-D-alanine-diphosphoundecaprenol + UDP-N-acetyl-alpha-D-glucosamine(2-) in the intracellular. UDP-N-acetyl-D-glucosamine:undecaprenyl-diphospho-N-acetylmuramoyl-L-alanyl-gamma-D-glutamyl-meso-2,6-diaminopimeloyl-D-alanyl-D-alanine 4-beta-N-acetylglucosaminlytransferase (EC 2.4.1.227), encoded by CLL_A0788 or MetaCyc_GJ4H_1706_MONOMER or MetaCyc_GJ4H_782_MONOMER.
- UDP-N-acetyl-alpha-D-glucosamine(2-) + phosphoenolpyruvate <=> UDP-N-acetyl-3-O-(1-carboxylatovinyl)-alpha-D-glucosamine + phosphate in the intracellular. Phosphoenolpyruvate:UDP-N-acetyl-D-glucosamine 1-carboxyvinyl-transferase (EC 2.5.1.7), encoded by CLL_A0501 or CLL_A3552 or MetaCyc_GJ4H_498_MONOMER or MetaCyc_GJ4H_3533_MONOMER.
- H(+) + undecaprenyldiphosphonato-N-acetyl-(N-acetylglucosaminyl)muramoyl-L-alanyl-gamma-D-glutamyl-L-lysyl-D-alanyl-D-alanine + UDP <=> undecaprenyldiphosphonato-N-acetylmuramoyl-L-alanyl-D-gamma-glutamyl-L-lysyl-D-alanyl-D-alanine + UDP-N-acetyl-alpha-D-glucosamine(2-) in the intracellular. UDP-N-acetyl-D-glucosamine:N-acetyl-alpha-D-muramyl(oyl-L-Ala-gamma-D-Glu-L-Lys-D-Ala-D-Ala)-diphosphoundecaprenol 4-beta-N-acetylglucosaminlytransferase (EC 2.4.1.227), encoded by CLL_A0788 or MetaCyc_GJ4H_782_MONOMER.

Genes: CLL_A2444, MetaCyc_GJ4H_2434_MONOMER, CLL_A2445, MetaCyc_GJ4H_2435_MONOMER, CLL_A0145, MetaCyc_GJ4H_144_MONOMER, CLL_A0183, MetaCyc_GJ4H_182_MONOMER, CLL_A3075, MetaCyc_GJ4H_3063_MONOMER, CLL_A0501, CLL_A3552, MetaCyc_GJ4H_498_MONOMER, MetaCyc_GJ4H_3533_MONOMER, CLL_A3343, MetaCyc_GJ4H_3331_MONOMER, CLL_A2582, MetaCyc_GJ4H_2571_MONOMER, CLL_A0788, MetaCyc_GJ4H_782_MONOMER, CLL_A2443, MetaCyc_GJ4H_2433_MONOMER, MetaCyc_GJ4H_1706_MONOMER